Vitamin B6 metabolism in Cronobacter sakazakii ES35
Subsystem of AGORA2 Cronobacter sakazakii ES35, a genome-scale metabolic model of Cronobacter sakazakii ES35, version 2.01. It holds 15 reactions and 20 genes.

reaction | equation | compartment | EC | gene rule | PMID
Erythrose 4-phosphate dehydrogenase | D-Erythrose 4-phosphate + H2O + NAD+ ⇌ 4-Phospho-D-erythronate + 2 H+ + NADH | cytosol | 1.2.1.72 | 1159614.3.1979.peg or 1159614.3.1980.peg | -
Erythronate 4-phosphate (4per) dehydrogenase | 4-Phospho-D-erythronate + NAD+ ⇌ H+ + NADH + 2-Oxo-3-hydroxy-4-phosphobutanoate | cytosol | 1.1.1.290 | 1159614.3.3094_3.peg or 1159614.3.3521_4.peg or 1159614.3.3934_4.peg | -
O-Phospho-4-hydroxy-L-threonine:2-oxoglutarate aminotransferase | L-glutamate + 2-Oxo-3-hydroxy-4-phosphobutanoate ⇌ 2-Oxoglutarate + O-Phospho-4-hydroxy-L-threonine | cytosol | 2.6.1.52 | 1159614.3.1762.peg | -
4-Hydroxy-L-threonine synthase | H2O + O-Phospho-4-hydroxy-L-threonine → 4-Hydroxy-L-threonine + phosphate | cytosol | 4.2.3.1 | thrC [WP_007864113.1] or UQ1_RS0104465 | -
NAD-dependent threonine 4-phosphate dehydrogenase | NAD+ + O-Phospho-4-hydroxy-L-threonine ⇌ 2-Amino-3-oxo-4-phosphonooxybutyrate + H+ + NADH | cytosol | 1.1.1.262 | 1159614.3.797_6.peg | -
4-hydroxythreonine-4-phosphate dehydrogenase | 2-Amino-3-oxo-4-phosphonooxybutyrate + H+ → 3-Amino-2-oxopropyl phosphate + CO2 | cytosol | 1.1.1.262 | UQ1_RS0104250 | -
pyridoxine 5-phosphate synthase | 3-Amino-2-oxopropyl phosphate + 1-deoxy-D-xylulose 5-phosphate → 2 H2O + H+ + Pyridoxine 5-phosphate + phosphate | cytosol | 2.6.99.2 | 1159614.3.3286.peg | -
Pyridoxine 5-Phosphate Oxidase | O2 + Pyridoxine 5-phosphate → Hydrogen peroxide + Pyridoxal 5-phosphate | cytosol | 1.4.3.5 | 1159614.3.2123.peg | -
Pyridoxal 5-Phosphate Phosphatase | H2O + Pyridoxal 5-phosphate → phosphate + Pyridoxal | cytosol | 3.1.3.74 | 1159614.3.1625_16.peg | -
Pyridoxal Kinase | ATP + Pyridoxal → ADP + H+ + Pyridoxal 5-phosphate | cytosol | 2.7.1.35 | 1159614.3.2125_11.peg | -
pyridoxine 5-phosphate oxidase (anaerboic | NAD+ + Pyridoxine 5-phosphate → H+ + NADH + Pyridoxal 5-phosphate | cytosol | 1.4.3.5 | - | -
4-(phosphonooxy)threonine:NAD oxidoreductase | NAD+ + O-Phospho-4-hydroxy-L-threonine ⇌ 3-Amino-2-oxopropyl phosphate + CO2 + NADH | cytosol | - | UQ1_RS0104250 | -
Pyridoxamine Kinase | ATP + Pyridoxamine → ADP + H+ + Pyridoxamine 5-phosphate | cytosol | 2.7.1.35 | (UQ1_RS0110820 or pdxY [WP_007891793.1]) or (UQ1_RS0104470 or thrB [WP_007889159.1]) | -
Pyridoxamine 5-Phosphate Oxidase | H2O + O2 + Pyridoxamine 5-phosphate → Hydrogen peroxide + Ammonium + Pyridoxal 5-phosphate | cytosol | 1.4.3.5 | UQ1_RS0110810 or pdxH [WP_004386092.1] | -
Pyridoxine Kinase | ATP + Pyridoxine → ADP + H+ + Pyridoxine 5-phosphate | cytosol | 2.7.1.35 | (pdxY [WP_007891793.1] or UQ1_RS0110820) or (UQ1_RS0104470 or thrB [WP_007889159.1]) | -

Genes: thrC, UQ1_RS0104465, UQ1_RS0104250, 1159614.3.1979.peg, 1159614.3.1980.peg, 1159614.3.1762.peg, 1159614.3.2123.peg, 1159614.3.3286.peg, 1159614.3.3094_3.peg, 1159614.3.3521_4.peg, 1159614.3.3934_4.peg, 1159614.3.797_6.peg, UQ1_RS0110810, pdxH, UQ1_RS0110820, pdxY, UQ1_RS0104470, thrB, 1159614.3.2125_11.peg, 1159614.3.1625_16.peg